One subsystem of 1033743.3 (emmamglass/ProbioticsAndWomensHealth), a genome-scale metabolic model of Paenibacillus senegalensis JC66: 5 reactions and 4 genes.
The model file names no subsystems; reactions are grouped by the subsystem or pathway that their identifiers have in BiGG, VMH, KEGG or MetaCyc, so a group may be only a fragment of its pathway.
The model names genes by KEGG entries, such as blr:BRLA_c042270. These are probably homologs, not this organism's own genes.

- Propionate + ATP <-> Propionyl phosphate + ADP in the cytosol. ATP:propanoate phosphotransferase (EC 2.7.2.1, 2.7.2.15), encoded by blr:BRLA_c042270.
- CoA + 2-Oxobutyrate <-> Formate + Propionyl-CoA in the cytosol. 2-Oxobutanoate formate lyase (EC 2.3.1.-, 2.3.1.54), encoded by axl:AXY_03030.
- CoA + Propionyladenylate <-> AMP + H+ + Propionyl-CoA in the cytosol. Propionyladenylate:Coa Propionyltransferase (EC 6.2.1.1, 6.2.1.17), encoded by pmw:B2K_27340.
- ATP + Propionate -> Propionyladenylate + PPi in the cytosol. ATP:propanoate adenyltransferase (EC 6.2.1.1, 6.2.1.17), encoded by pmw:B2K_27340.
- Glycerone-phosphate -> Phosphate + 2-Oxopropanal in the cytosol. Glycerone-Phosphate Phosphate-Lyase (Methylglyoxal-Forming) (EC 4.2.3.3), encoded by pms:KNP414_02817.

Genes: blr:BRLA_c042270, axl:AXY_03030, pmw:B2K_27340, pms:KNP414_02817

Subsystem: Propanoate metabolism